Path2Models BMID000000140273: Aminoacyl-tRNA biosynthesis
Organism: Bacillus amyloliquefaciens TA208
24 reactions and 26 genes.
The model assigns no subsystems; reactions are grouped by the KEGG pathway of their KEGG reaction, so a group may be only a fragment of its pathway. Arrows are two-way because the pipeline did not curate directions.

reaction | equation | compartment | EC | gene rule | PMID
MNXR55425_i: 10-Formyltetrahydrofolate:L-methionyl-tRNA N-formyltransferase | (6S)-5,6,7,8-tetrahydrofolate + N-formylmethionyl-tRNA(fMet) ⇌ 10-formyltetrahydrofolate(2-) + Met-tRNA(Met) | intracellular | 2.1.2.9 | BAMTA208_09280 | -
MNXR48613_i: L-Methionine:tRNAMet ligase (AMP-forming) | H(+) + diphosphate(3-) + AMP + Met-tRNA(Met) ⇌ ATP + L-methionine zwitterion + tRNA(Met) | intracellular | 6.1.1.10 | BAMTA208_00195 | -
MNXR55176_i: L-Cysteine:tRNA(Cys) ligase (AMP-forming) | H(+) + ATP + L-cysteine zwitterion + tRNA(Cys) ⇌ diphosphate(3-) + AMP + L-cysteinyl-tRNA(Cys) | intracellular | 6.1.1.16 | BAMTA208_00475 | -
MNXR48610_i: L-Isoleucine:tRNA(Ile) ligase (AMP-forming) | H(+) + diphosphate(3-) + AMP + L-isoleucyl-tRNA(Ile) ⇌ L-isoleucine zwitterion + ATP + tRNA(Ile) | intracellular | 6.1.1.5 | BAMTA208_09440 | -
MNXR48605_i: L-Asparagine:tRNA(Asn) ligase (AMP-forming) | H(+) + diphosphate(3-) + AMP + Asn-tRNA(Asn) ⇌ L-asparagine zwitterion + ATP + tRNA(Asn) | intracellular | 6.1.1.22 | BAMTA208_05790 | -
MNXR48609_i: L-Histidine:tRNA(His) ligase (AMP-forming) | H(+) + diphosphate(3-) + AMP + L-histidyl-tRNA(His) ⇌ L-histidine zwitterion + ATP + tRNA(His) | intracellular | 6.1.1.21 | BAMTA208_13535 | -
MNXR48614_i: L-Phenylalanine:tRNA(Ala) ligase (AMP-forming) | H(+) + diphosphate(3-) + AMP + L-phenylalanyl-tRNA(Phe) ⇌ ATP + tRNA(Phe) + L-phenylalanine | intracellular | 6.1.1.20 | BAMTA208_14070 or BAMTA208_14075 | -
MNXR48603_i: L-Arginine:tRNA(Arg) ligase (AMP-forming) | 2 H(+) + diphosphate(3-) + AMP + Arg-tRNA(Arg) ⇌ ATP + L-argininium(1+) + tRNA(Arg) | intracellular | 6.1.1.19 | BAMTA208_18905 | -
MNXR48608_i: glycine:tRNA(Gly) ligase (AMP-forming) | H(+) + diphosphate(3-) + AMP + glycyl-tRNA(Gly) ⇌ glycine + ATP + tRNA(Gly) | intracellular | 6.1.1.14 | BAMTA208_12955 or BAMTA208_12960 | -
MNXR55086_i: L-Aspartate:tRNA(Asp) ligase (AMP-forming) | ATP + L-aspartate(1-) + tRNA(Asp) ⇌ diphosphate(3-) + AMP + L-aspartyl-tRNA(Asn) | intracellular | 6.1.1.12, 6.1.1.23 | BAMTA208_13530 | -
MNXR36000_i: Asp-tRNA(Asn):L-glutamine amido-ligase (ADP-forming) | H2O + ATP + L-glutamine zwitterion + L-aspartyl-tRNA(Asn) ⇌ 2 H(+) + ADP + L-glutamate + Asn-tRNA(Asn) + phosphate | intracellular | 6.3.5.6 | BAMTA208_03115 or BAMTA208_03120 or BAMTA208_03125 | -
MNXR59559_i: Glu-tRNA(Gln):L-glutamine amido-ligase(ADP-forming) | H2O + ATP + L-glutamine zwitterion + L-glutamyl-tRNA(Glu) ⇌ 2 H(+) + ADP + L-glutamate + Gln-tRNA(Gln) + phosphate | intracellular | 6.3.5.7 | BAMTA208_03115 or BAMTA208_03120 or BAMTA208_03125 | -
MNXR59509_i: L-Glutamate:tRNA(Gln) ligase (AMP-forming) | H(+) + ATP + tRNA(Gln) + L-glutamate ⇌ diphosphate(3-) + AMP + L-glutamyl-tRNA(Glu) | intracellular | 6.1.1.24 | BAMTA208_00465 | -
MNXR48752_i: L-glutamate:tRNA(Glu) ligase (AMP-forming) | ATP + L-glutamate + tRNA(Glu) ⇌ diphosphate(3-) + AMP + L-glutamyl-tRNA(Glu) | intracellular | 6.1.1.17, 6.1.1.24 | BAMTA208_00465 | -
MNXR48615_i: L-Serine:tRNA(Ser) ligase (AMP-forming) | H(+) + diphosphate(3-) + AMP + L-seryl-tRNA(Ser) ⇌ ATP + L-serine + tRNA(Ser) | intracellular | 6.1.1.11 | BAMTA208_00060 | -
MNXR60695_i: L-serine:tRNASec ligase (AMP-forming) | H(+) + ATP + L-serine + tRNA(Sec) ⇌ diphosphate(3-) + AMP + L-seryl-tRNA(Sec) | intracellular | 6.1.1.11 | BAMTA208_00060 | -
MNXR50045_i: L-Valine:tRNAVal ligase (AMP-forming) | H(+) + diphosphate(3-) + AMP + L-valyl-tRNA(Val) ⇌ L-valine zwitterion + ATP + tRNA(Val) | intracellular | 6.1.1.9 | BAMTA208_13780 | -
MNXR39686_i: L-Alanine:tRNA(Ala) ligase (AMP-forming) | H(+) + diphosphate(3-) + AMP + Ala-tRNA(Ala) ⇌ ATP + L-alanine zwitterion + tRNA(Ala) | intracellular | 6.1.1.7 | BAMTA208_13450 | -
MNXR55679_i: L-Lysine:tRNALys ligase (AMP-forming) | H(+) + ATP + L-lysinium(1+) + MNXM95609 ⇌ diphosphate(3-) + AMP + L-lysyl-tRNA(Lys) | intracellular | 6.1.1.6 | BAMTA208_00415 | -
MNXR48611_i: L-Leucine:tRNA(Leu) ligase (AMP-forming) | H(+) + diphosphate(3-) + AMP + Leu-tRNA(Leu) ⇌ L-leucine zwitterion + ATP + tRNA(Leu) | intracellular | 6.1.1.4 | BAMTA208_14825 | -
MNXR48616_i: L-Threonine:tRNA(Thr) ligase (AMP-forming) | H(+) + diphosphate(3-) + AMP + L-threonyl-tRNA(Thr) ⇌ L-threonine zwitterion + ATP + tRNA(Thr) | intracellular | 6.1.1.3 | BAMTA208_07745 or BAMTA208_14215 | -
MNXR48617_i: L-Tryptophan -tRNA(Trp) ligase (AMP-forming) | H(+) + diphosphate(3-) + AMP + L-tryptophyl-tRNA(Trp) ⇌ ATP + tRNA(Trp) + L-tryptophan zwitterion | intracellular | 6.1.1.2 | BAMTA208_11895 | -
MNXR39679_i: L-Tyrosine:tRNA(Tyr) ligase (AMP-forming) | H(+) + diphosphate(3-) + AMP + L-tyrosyl-tRNA(Tyr) ⇌ ATP + L-tyrosine zwitterion + tRNA(Tyr) | intracellular | 6.1.1.1 | BAMTA208_14595 | -
MNXR39691_i: L-proline:tRNA(Pro) ligase (AMP-forming) | H(+) + diphosphate(3-) + AMP + L-prolyl-tRNA(Pro) ⇌ L-proline + ATP + tRNA(Pro) | intracellular | 6.1.1.15 | BAMTA208_08855 | -

Genes: BAMTA208_09280, BAMTA208_09440, BAMTA208_05790, BAMTA208_13535, BAMTA208_14070, BAMTA208_14075, BAMTA208_18905, BAMTA208_00475, BAMTA208_12955, BAMTA208_12960, BAMTA208_13530, BAMTA208_00060, BAMTA208_00195, BAMTA208_13780, BAMTA208_13450, BAMTA208_00415, BAMTA208_14825, BAMTA208_07745, BAMTA208_14215, BAMTA208_11895, BAMTA208_14595, BAMTA208_08855, BAMTA208_03115, BAMTA208_03120, BAMTA208_03125, BAMTA208_00465